One subsystem of AGORA2 Escherichia coli EC1737, a genome-scale metabolic model of Escherichia coli EC1737, version 2.01: 12 reactions and 23 genes.

- D-Glutamate ⇌ 5-Oxo-D-proline + Water in the cytosol. D-Glutamate hydro-lyase (cyclizing), encoded by BD82_RS17465.
- D-Glutamate ⇌ L-glutamate in the cytosol. glutamate racemase (EC 5.1.1.3), encoded by 1005539.3.4786.peg.
- 4-Aminobutanoate + 2-Oxoglutarate ⇌ L-glutamate + Succinic semialdehyde in the cytosol. 4-aminobutyrate transaminase (EC 2.6.1.19), encoded by BD82_RS09610 or BD82_RS17730.
- 2-Oxoglutarate + L-alanine ⇌ L-glutamate + Pyruvate in the cytosol. L-Alanine Transaminase (EC 2.6.1.2), encoded by 1005539.3.2935.peg.
- ATP + L-glutamate + proton ⇌ ADP + L-Glutamyl 1-phosphate in the cytosol. ATP:L-glutamate 1-phosphotransferase, encoded by WP_001301560.1 or BD82_RS19195.
- ATP + L-glutamate + Ammonium → ADP + L-glutamine + proton + hydrogenphosphate in the cytosol. Glutamine Synthetase (EC 6.3.1.2), encoded by 1005539.3.4669_18.peg.
- L-glutamine + Water → L-glutamate + Ammonium in the cytosol. glutaminase (EC 1.4.1.13, 1.4.7.1, 3.5.1.2, 3.5.1.38, 4.3.3.6, 6.3.4.2, 6.3.5.2, 6.3.5.4, 6.3.5.5), encoded by 1005539.3.1967.peg or 1005539.3.532.peg.
- L-glutamate + proton → 4-Aminobutanoate + Carbon dioxide in the cytosol. Glutamate Decarboxylase (EC 4.1.1.15), encoded by (BD82_RS22335 or BD82_RS10395 or WP_072140336.1 or BD82_RS22330) or (WP_001295380.1 or WP_000978640.1).
- 2 L-glutamate + Nicotinamide adenine dinucleotide phosphate ⇌ 2-Oxoglutarate + L-glutamine + proton + Nicotinamide adenine dinucleotide phosphate - reduced in the cytosol. L-Glutamate:NADP+ oxidoreductase (transaminating) (EC 1.4.1.13), encoded by (BD82_RS20720 or BD82_RS17525) and BD82_RS20715.
- 2-Oxoglutarate + L-glutamine + proton + Nicotinamide adenine dinucleotide - reduced → 2 L-glutamate + Nicotinamide adenine dinucleotide in the cytosol. glutamate synthase (NADH2) (EC 1.4.1.13), encoded by 1005539.3.3577_2.peg or 1005539.3.3918_1.peg or 1005539.3.3919_2.peg.
- 1-Pyrroline-5-carboxylate + 2 Water + Nicotinamide adenine dinucleotide → L-glutamate + proton + Nicotinamide adenine dinucleotide - reduced in the cytosol. 1-pyrroline-5-carboxylate dehydrogenase (EC 1.5.1.12), encoded by BD82_RS06175.
- L-Glutamate 5-semialdehyde + Water + Nicotinamide adenine dinucleotide → L-glutamate + 2 proton + Nicotinamide adenine dinucleotide - reduced in the cytosol. 1-pyrroline-5-carboxylate dehydrogenase (EC 1.5.1.12), encoded by BD82_RS06175.

Genes: BD82_RS09610, BD82_RS17730, 1005539.3.2935.peg, WP_001301560.1, BD82_RS19195, 1005539.3.4669_18.peg, BD82_RS22335, BD82_RS10395, WP_072140336.1, BD82_RS22330, WP_001295380.1, WP_000978640.1, BD82_RS17465, 1005539.3.1967.peg, 1005539.3.532.peg, BD82_RS20720, BD82_RS17525, BD82_RS20715, 1005539.3.4786.peg, 1005539.3.3577_2.peg, 1005539.3.3918_1.peg, 1005539.3.3919_2.peg, BD82_RS06175

Subsystem: Glutamate metabolism